Pathway: Arginine and proline metabolism - Bacillus thuringiensis serovar thuringiensis IS5056
KEGG pathway btht00330
Organism: Bacillus thuringiensis serovar thuringiensis IS5056 (Prokaryotes > Bacteria > Bacilli > Bacillus)
Genes are placed on KEGG's reference pathway by orthology. The organism may not use every step.
Class: Metabolism > Amino acid metabolism

[Polyamine biosynthesis, arginine => agmatine => putrescine => spermidine (module M00133, complete in this genome)]
1) L-Arginine => Agmatine. L-Arginine <=> Agmatine + CO2 (R00566, EC 4.1.1.19). Catalysed by arginine decarboxylase: H175_ch4030.
2) Agmatine => Putrescine. Agmatine + H2O <=> Putrescine + Urea (R01157, EC 3.5.3.11). Catalysed by agmatinase: H175_ch5500.
3) New starting compound: S-Adenosyl-L-methionine => S-Adenosylmethioninamine. S-Adenosyl-L-methionine + H+ <=> S-Adenosylmethioninamine + CO2 (R00178, EC 4.1.1.50). Catalysed by S-adenosylmethionine decarboxylase: H175_ch5326, H175_ch4674.
4) S-Adenosylmethioninamine + Putrescine => Spermidine. S-Adenosylmethioninamine + Putrescine <=> 5'-Methylthioadenosine + Spermidine (R01920, EC 2.5.1.16). Catalysed by spermidine synthase: H175_ch5325, H175_ch5501.

[Proline metabolism (module M00972, complete in this genome)]
1) L-Ornithine <=> L-Glutamate 5-semialdehyde. L-Ornithine + 2-Oxoglutarate <=> L-Glutamate 5-semialdehyde + L-Glutamate (R00667, EC 2.6.1.13). Catalysed by ornithine--oxo-acid transaminase: H175_ch1100.
2) L-Glutamate 5-semialdehyde <=> (S)-1-Pyrroline-5-carboxylate. L-Glutamate 5-semialdehyde <=> (S)-1-Pyrroline-5-carboxylate + H2O (R03314). Non-enzymatic.
3) (S)-1-Pyrroline-5-carboxylate <=> L-Proline. L-Proline + NAD+ <=> (S)-1-Pyrroline-5-carboxylate + NADH + H+ (R01248, EC 1.5.1.2). Catalysed by pyrroline-5-carboxylate reductase: H175_ch2469, H175_ch3027, H175_ch4219, H175_ch0183. Alternatively: L-Proline + NADP+ <=> (S)-1-Pyrroline-5-carboxylate + NADPH + H+ (R01251, EC 1.5.1.2). Catalysed by pyrroline-5-carboxylate reductase: H175_ch2469, H175_ch3027, H175_ch4219, H175_ch0183.
4) L-Proline => (S)-1-Pyrroline-5-carboxylate. L-Proline + Quinone <=> (S)-1-Pyrroline-5-carboxylate + Hydroquinone (R01253, EC 1.5.5.2). Catalysed by proline dehydrogenase: H175_ch0074, H175_ch5151.

[Proline biosynthesis, glutamate => proline (module M00015, complete in this genome)]
1) L-Glutamate => L-Glutamyl 5-phosphate. ATP + L-Glutamate <=> ADP + L-Glutamyl 5-phosphate (R00239, EC 2.7.2.11). Catalysed by glutamate 5-kinase: H175_ch3026.
2) L-Glutamyl 5-phosphate => L-Glutamate 5-semialdehyde. L-Glutamate 5-semialdehyde + Orthophosphate + NADP+ <=> L-Glutamyl 5-phosphate + NADPH + H+ (R03313, EC 1.2.1.41). Catalysed by glutamate-5-semialdehyde dehydrogenase: H175_ch3025.
3) L-Glutamate 5-semialdehyde <=> (S)-1-Pyrroline-5-carboxylate. L-Glutamate 5-semialdehyde <=> (S)-1-Pyrroline-5-carboxylate + H2O (R03314). Non-enzymatic.
4) (S)-1-Pyrroline-5-carboxylate <=> L-Proline. Reaction R01251 (H175_ch2469, H175_ch3027, H175_ch4219, H175_ch0183), as in step 3 of module M00972.

[GABA biosynthesis, eukaryotes, putrescine => GABA (module M00135, complete in this genome)]
1) Putrescine => N-Acetylputrescine. Reaction R01156. No gene is listed for this step.
2) N-Acetylputrescine => N4-Acetylaminobutanal. N-Acetylputrescine + H2O + Oxygen <=> N4-Acetylaminobutanal + Ammonia + Hydrogen peroxide (R04025, EC 1.4.3.4). Catalysed by monoamine oxidase: H175_ch1902, H175_ch1997.
3) N4-Acetylaminobutanal => 4-Acetamidobutanoate. N4-Acetylaminobutanal + NAD+ + H2O <=> 4-Acetamidobutanoate + NADH + H+ (R05050, EC 1.2.1.3). Catalysed by aldehyde dehydrogenase (NAD+): H175_ch1230, H175_ch2874, H175_ch3556.
4) 4-Acetamidobutanoate => 4-Aminobutanoate. Reaction R01987. No gene is listed for this step.

[Further reactions]
- L-Glutamate 5-semialdehyde => L-Glutamate. L-Glutamate 5-semialdehyde + NADP+ + H2O <=> L-Glutamate + NADPH + H+ (R13148, EC 1.2.1.88). Catalysed by 1-pyrroline-5-carboxylate dehydrogenase: H175_ch0287.
- L-Arginine => L-Ornithine. L-Arginine + H2O <=> L-Ornithine + Urea (R00551, EC 3.5.3.1). Catalysed by arginase: H175_ch0150.
- N(omega)-Hydroxyarginine => Nitric oxide. 2 N(omega)-Hydroxyarginine + Reduced flavodoxin + 2 Oxygen <=> 2 L-Citrulline + 2 Nitric oxide + Oxidized flavodoxin + 2 H2O (R11713, EC 1.14.14.47). Catalysed by nitric-oxide synthase, bacterial: H175_ch5579.
- 4-Guanidinobutanamide => 4-Guanidinobutanoate. 4-Guanidinobutanamide + H2O <=> 4-Guanidinobutanoate + Ammonia (R03180, EC 3.5.1.4). Catalysed by amidase: H175_ch2041, H175_ch2567, H175_ch1898.
- L-Arginine => N(omega)-Hydroxyarginine. 2 L-Arginine + 2 Reduced flavodoxin + 2 Oxygen <=> 2 N(omega)-Hydroxyarginine + 2 Oxidized flavodoxin + 2 H2O (R11712, EC 1.14.14.47). Catalysed by nitric-oxide synthase, bacterial: H175_ch5579.
- Agmatine => N-Carbamoylputrescine. Agmatine + H2O <=> N-Carbamoylputrescine + Ammonia (R01416, EC 3.5.3.12). Catalysed by agmatine deiminase: H175_ch2442, H175_ch3474, H175_ch3479.
- 4-Aminobutyraldehyde => 4-Aminobutanoate. 4-Aminobutyraldehyde + NADP+ + H2O <=> 4-Aminobutanoate + NADPH + H+ (R01986, EC 1.2.1.3). Catalysed by aldehyde dehydrogenase (NAD+): H175_ch1230, H175_ch2874, H175_ch3556.
- 4-Aminobutyraldehyde => 4-Aminobutanoate. 4-Aminobutyraldehyde + NAD+ + H2O <=> 4-Aminobutanoate + NADH + H+ (R02549, EC 1.2.1.3). Catalysed by aldehyde dehydrogenase (NAD+): H175_ch1230, H175_ch2874, H175_ch3556.
- Putrescine => N-Acetylputrescine. Acetyl-CoA + Putrescine <=> CoA + N-Acetylputrescine (R01154, EC 2.3.1.57). Catalysed by diamine N-acetyltransferase: H175_ch2001, H175_ch2712, H175_ch3176, H175_ch5223.
- L-Glutamate 5-semialdehyde => L-Glutamate. L-Glutamate 5-semialdehyde + NAD+ + H2O <=> L-Glutamate + NADH + H+ (R00245, EC 1.2.1.88). Catalysed by 1-pyrroline-5-carboxylate dehydrogenase: H175_ch0287.
- (S)-1-Pyrroline-5-carboxylate => L-Glutamate. (S)-1-Pyrroline-5-carboxylate + NAD+ + 2 H2O <=> L-Glutamate + NADH + H+ (R00707, EC 1.2.1.88). Catalysed by 1-pyrroline-5-carboxylate dehydrogenase: H175_ch0287.
- L-Proline => Hydroxyproline. L-Proline + 2-Oxoglutarate + Oxygen <=> Hydroxyproline + Succinate + CO2 (R01252, EC 1.14.11.2). Catalysed by prolyl 4-hydroxylase: H175_ch4319.
- L-1-Pyrroline-3-hydroxy-5-carboxylate => Hydroxyproline. Hydroxyproline + NAD+ <=> L-1-Pyrroline-3-hydroxy-5-carboxylate + NADH + H+ (R03291, EC 1.5.1.2). Catalysed by pyrroline-5-carboxylate reductase: H175_ch2469, H175_ch3027, H175_ch4219, H175_ch0183.
- L-1-Pyrroline-3-hydroxy-5-carboxylate => Hydroxyproline. Hydroxyproline + NADP+ <=> L-1-Pyrroline-3-hydroxy-5-carboxylate + NADPH + H+ (R03293, EC 1.5.1.2). Catalysed by pyrroline-5-carboxylate reductase: H175_ch2469, H175_ch3027, H175_ch4219, H175_ch0183.
- L-4-Hydroxyglutamate semialdehyde => L-erythro-4-Hydroxyglutamate. L-erythro-4-Hydroxyglutamate + NADH + H+ <=> L-4-Hydroxyglutamate semialdehyde + NAD+ + H2O (R05051, EC 1.2.1.88). Catalysed by 1-pyrroline-5-carboxylate dehydrogenase: H175_ch0287.
- L-erythro-4-Hydroxyglutamate => (4R)-4-Hydroxy-2-oxoglutarate. L-erythro-4-Hydroxyglutamate + 2-Oxoglutarate <=> (4R)-4-Hydroxy-2-oxoglutarate + L-Glutamate (R05052, EC 2.6.1.1). Catalysed by aspartate aminotransferase: H175_ch1490.
- L-erythro-4-Hydroxyglutamate => (4R)-4-Hydroxy-2-oxoglutarate. D-Aspartate + (4R)-4-Hydroxy-2-oxoglutarate <=> Oxaloacetate + L-erythro-4-Hydroxyglutamate (R05053, EC 2.6.1.21). Catalysed by D-alanine transaminase: H175_ch5351, H175_ch2207.
- L-1-Pyrroline-3-hydroxy-5-carboxylate => L-erythro-4-Hydroxyglutamate. L-1-Pyrroline-3-hydroxy-5-carboxylate + NAD+ + 2 H2O <=> L-erythro-4-Hydroxyglutamate + NADH + H+ (R04444, EC 1.2.1.88). Catalysed by 1-pyrroline-5-carboxylate dehydrogenase: H175_ch0287.
- L-1-Pyrroline-3-hydroxy-5-carboxylate => L-erythro-4-Hydroxyglutamate. L-1-Pyrroline-3-hydroxy-5-carboxylate + NADP+ + 2 H2O <=> L-erythro-4-Hydroxyglutamate + NADPH + H+ (R04445, EC 1.2.1.88). Catalysed by 1-pyrroline-5-carboxylate dehydrogenase: H175_ch0287.
- L-Proline <=> D-Proline (R01255, EC 5.1.1.4). Catalysed by proline racemase: H175_ch2877.
- Peptide => L-Proline. Peptide + H2O <=> L-Proline + Peptide (R00135, EC 3.4.11.5). Catalysed by proline iminopeptidase: H175_ch2168, H175_ch1761, H175_ch4764.

[Compounds on the reference map, across all species]
Peptide; S-Adenosyl-L-methionine; Pyruvate; L-Glutamate; Glyoxylate; L-Arginine; L-Ornithine; Urea; Putrescine; L-Proline; Agmatine; Sarcosine; p-Coumaroyl-CoA; Creatine; Spermidine; 4-Aminobutanoate; Feruloyl-CoA; 5-Aminopentanoate; N-Carbamoylputrescine; L-Aspartate 4-semialdehyde; Nitric oxide; 4-Aminobutyraldehyde; Guanidinoacetate; Spermine; D-Proline; Creatinine; Homocarnosine; 1,3-Diaminopropane; 4-Guanidinobutanoate; N-Carbamoylsarcosine; 5-Amino-2-oxopentanoic acid; S-Adenosylmethioninamine; Hydroxyproline; L-Glutamate 5-semialdehyde; N-Acetyl-L-glutamate 5-semialdehyde; Nopaline; Phosphocreatine; N-Methylhydantoin; 4-Guanidinobutanal; N-Acetylputrescine; 4-Acetamidobutanoate; 4-Guanidinobutanamide; Phosphoguanidinoacetate; L-Glutamyl 5-phosphate; N2-Succinyl-L-arginine; Norspermidine; N2-Succinyl-L-ornithine; 1-Pyrroline-2-carboxylate; 5-Guanidino-2-oxopentanoate; (S)-1-Pyrroline-5-carboxylate; Octopine; L-1-Pyrroline-3-hydroxy-5-carboxylate; trans-3-Hydroxy-L-proline; N-Succinyl-L-glutamate; N-Succinyl-L-glutamate 5-semialdehyde; N(omega)-Hydroxyarginine; N4-Acetylaminobutanal; L-4-Hydroxyglutamate semialdehyde; L-Arginine phosphate; (4R)-4-Hydroxy-2-oxoglutarate; L-erythro-4-Hydroxyglutamate; Feruloylputrescine; gamma-L-Glutamylputrescine; gamma-Glutamyl-gamma-aminobutyraldehyde; 4-(L-gamma-Glutamylamino)butanoate; Carboxyspermidine; Carboxynorspermidine; p-Coumaroylputrescine; cis-3-Hydroxy-L-proline

[Modules complete in this genome]
- Polyamine biosynthesis, arginine => agmatine => putrescine => spermidine (M00133)
- GABA biosynthesis, eukaryotes, putrescine => GABA (M00135)
- Proline biosynthesis, glutamate => proline (M00015)
- Proline degradation, proline => glutamate (M00970)
- Proline metabolism (M00972)

[Related pathways]
- Citrate cycle (TCA cycle); Arginine biosynthesis; Alanine, aspartate and glutamate metabolism; Glycine, serine and threonine metabolism; Cysteine and methionine metabolism; Lysine degradation; beta-Alanine metabolism; D-Amino acid metabolism; Glutathione metabolism; Glyoxylate and dicarboxylate metabolism; Butanoate metabolism; Pantothenate and CoA biosynthesis
